# Biosynthesis of nucleotide sugars - Serratia plymuthica AS9
KEGG pathway srr01250
Organism: Serratia plymuthica AS9 (Prokaryotes > Bacteria > Enterobacteria > Serratia)
The steps and any description are KEGG's general ones. This genome's genes are matched to them by orthology.
Class: Pathway map

## UDP-MurNAc biosynthesis, Fru-6P => UDP-MurNAc (module M00995, complete in this genome)
1. D-Fructose 6-phosphate => D-Glucosamine 6-phosphate. L-Glutamine + D-Fructose 6-phosphate <=> L-Glutamate + D-Glucosamine 6-phosphate (R00768, EC 2.6.1.16). Catalysed by glutamine---fructose-6-phosphate transaminase (isomerizing): SerAS9_5006.
2. D-Glucosamine 6-phosphate => alpha-D-Glucosamine 1-phosphate. alpha-D-Glucosamine 1-phosphate <=> D-Glucosamine 6-phosphate (R02060, EC 5.4.2.10). Catalysed by phosphoglucosamine mutase: SerAS9_0425.
3. alpha-D-Glucosamine 1-phosphate => N-Acetyl-alpha-D-glucosamine 1-phosphate. Acetyl-CoA + alpha-D-Glucosamine 1-phosphate <=> CoA + N-Acetyl-alpha-D-glucosamine 1-phosphate (R05332, EC 2.3.1.157). Catalysed by bifunctional UDP-N-acetylglucosamine pyrophosphorylase / glucosamine-1-phosphate N-acetyltransferase: SerAS9_5005.
4. N-Acetyl-alpha-D-glucosamine 1-phosphate => UDP-N-acetyl-alpha-D-glucosamine. UTP + N-Acetyl-alpha-D-glucosamine 1-phosphate <=> Diphosphate + UDP-N-acetyl-alpha-D-glucosamine (R00416, EC 2.7.7.23). Catalysed by bifunctional UDP-N-acetylglucosamine pyrophosphorylase / glucosamine-1-phosphate N-acetyltransferase: SerAS9_5005.
5. UDP-N-acetyl-alpha-D-glucosamine => UDP-N-acetyl-3-(1-carboxyvinyl)-D-glucosamine. Phosphoenolpyruvate + UDP-N-acetyl-alpha-D-glucosamine <=> UDP-N-acetyl-3-(1-carboxyvinyl)-D-glucosamine + Orthophosphate (R00660, EC 2.5.1.7). Catalysed by UDP-N-acetylglucosamine 1-carboxyvinyltransferase: SerAS9_4459.
6. UDP-N-acetyl-3-(1-carboxyvinyl)-D-glucosamine => UDP-N-acetylmuramate. UDP-N-acetylmuramate + NAD+ <=> UDP-N-acetyl-3-(1-carboxyvinyl)-D-glucosamine + NADH + H+ (R03191, EC 1.3.1.98). Catalysed by UDP-N-acetylmuramate dehydrogenase: SerAS9_0223. Alternatively: UDP-N-acetylmuramate + NADP+ <=> UDP-N-acetyl-3-(1-carboxyvinyl)-D-glucosamine + NADPH + H+ (R03192, EC 1.3.1.98). Catalysed by UDP-N-acetylmuramate dehydrogenase: SerAS9_0223.

## ADP-LDmanHep biosynthesis, sedoheptulose-7P => ADP-LDmanHep (module M00064, complete in this genome)
1. Sedoheptulose 7-phosphate <=> D-glycero-beta-D-manno-Heptose 7-phosphate (R05645, EC 5.3.1.28). Catalysed by D-sedoheptulose 7-phosphate isomerase: SerAS9_0875.
2. D-glycero-beta-D-manno-Heptose 7-phosphate => D-glycero-beta-D-manno-Heptose 1,7-bisphosphate. ATP + D-glycero-beta-D-manno-Heptose 7-phosphate <=> ADP + D-glycero-beta-D-manno-Heptose 1,7-bisphosphate (R05646, EC 2.7.1.167). Catalysed by D-beta-D-heptose 7-phosphate kinase / D-beta-D-heptose 1-phosphate adenosyltransferase: SerAS9_4397.
3. D-glycero-beta-D-manno-Heptose 1,7-bisphosphate => D-glycero-beta-D-manno-Heptose 1-phosphate. D-glycero-beta-D-manno-Heptose 1,7-bisphosphate + H2O <=> D-glycero-beta-D-manno-Heptose 1-phosphate + Orthophosphate (R05647, EC 3.1.3.82). Catalysed by D-glycero-D-manno-heptose 1,7-bisphosphate phosphatase: SerAS9_3946.
4. D-glycero-beta-D-manno-Heptose 1-phosphate => ADP-D-glycero-beta-D-manno-heptose. ATP + D-glycero-beta-D-manno-Heptose 1-phosphate <=> Diphosphate + ADP-D-glycero-beta-D-manno-heptose (R05644, EC 2.7.7.70). Catalysed by D-beta-D-heptose 7-phosphate kinase / D-beta-D-heptose 1-phosphate adenosyltransferase: SerAS9_4397.
5. ADP-D-glycero-beta-D-manno-heptose <=> ADP-L-glycero-beta-D-manno-heptose (R05176, EC 5.1.3.20). Catalysed by ADP-L-glycero-D-manno-heptose 6-epimerase: SerAS9_4921.

## CMP-KDO biosynthesis, ribulose-5P => CMP-KDO (module M00063, complete in this genome)
1. D-Ribulose 5-phosphate => D-Arabinose 5-phosphate. D-Arabinose 5-phosphate <=> D-Ribulose 5-phosphate (R01530, EC 5.3.1.13). Catalysed by arabinose-5-phosphate isomerase: SerAS9_4467.
2. D-Arabinose 5-phosphate => 3-Deoxy-D-manno-octulosonate 8-phosphate. 3-Deoxy-D-manno-octulosonate 8-phosphate + Orthophosphate <=> Phosphoenolpyruvate + D-Arabinose 5-phosphate + H2O (R03254, EC 2.5.1.55). Catalysed by 2-dehydro-3-deoxyphosphooctonate aldolase (KDO 8-P synthase): SerAS9_1946.
3. 3-Deoxy-D-manno-octulosonate 8-phosphate => 3-Deoxy-D-manno-octulosonate. 3-Deoxy-D-manno-octulosonate 8-phosphate + H2O <=> 3-Deoxy-D-manno-octulosonate + Orthophosphate (R03350, EC 3.1.3.45). Catalysed by 3-deoxy-D-manno-octulosonate 8-phosphate phosphatase (KDO 8-P phosphatase): SerAS9_4468.
4. 3-Deoxy-D-manno-octulosonate => CMP-3-deoxy-D-manno-octulosonate. CTP + 3-Deoxy-D-manno-octulosonate <=> Diphosphate + CMP-3-deoxy-D-manno-octulosonate (R03351, EC 2.7.7.38). Catalysed by 3-deoxy-manno-octulosonate cytidylyltransferase (CMP-KDO synthetase): SerAS9_1690.

## Und-P-alpha-L-Ara4N biosynthesis, UDP-Glc => UDP-L-Ara4FN => Und-P-alpha-L-Ara4N (module M00761, complete in this genome)
1. UDP-glucose => UDP-glucuronate. UDP-glucose + H2O + 2 NAD+ <=> UDP-glucuronate + 2 NADH + 2 H+ (R00286, EC 1.1.1.22). Catalysed by UDPglucose 6-dehydrogenase: SerAS9_2739.
2. UDP-glucuronate => UDP-L-Ara4O. UDP-glucuronate + NAD+ <=> UDP-L-Ara4O + CO2 + NADH + H+ (R07658, EC 1.1.1.305). Catalysed by UDP-4-amino-4-deoxy-L-arabinose formyltransferase / UDP-glucuronic acid dehydrogenase (UDP-4-keto-hexauronic acid decarboxylating): SerAS9_2098.
3. UDP-L-Ara4O => UDP-L-Ara4N. UDP-L-Ara4O + L-Glutamate <=> UDP-L-Ara4N + 2-Oxoglutarate (R07659, EC 2.6.1.87). Catalysed by UDP-4-amino-4-deoxy-L-arabinose-oxoglutarate aminotransferase: SerAS9_2096.
4. UDP-L-Ara4N => UDP-L-Ara4FN. 10-Formyltetrahydrofolate + UDP-L-Ara4N <=> Tetrahydrofolate + UDP-L-Ara4FN (R07660, EC 2.1.2.13). Catalysed by UDP-4-amino-4-deoxy-L-arabinose formyltransferase / UDP-glucuronic acid dehydrogenase (UDP-4-keto-hexauronic acid decarboxylating): SerAS9_2098.
5. UDP-L-Ara4FN => Undecaprenyl phosphate alpha-L-Ara4FN. UDP-L-Ara4FN + di-trans,poly-cis-Undecaprenyl phosphate <=> Undecaprenyl phosphate alpha-L-Ara4FN + UDP (R07661, EC 2.4.2.53). Catalysed by undecaprenyl-phosphate 4-deoxy-4-formamido-L-arabinose transferase: SerAS9_2097.
6. Undecaprenyl phosphate alpha-L-Ara4FN => Undecaprenyl phosphate alpha-L-Ara4N. Undecaprenyl phosphate alpha-L-Ara4FN + H2O <=> Undecaprenyl phosphate alpha-L-Ara4N + Formate (R07662, EC 3.5.1.-). Catalysed by undecaprenyl phosphate-alpha-L-ara4FN deformylase: SerAS9_2099.

## dTDP-L-Rha biosynthesis, Glc-1P => dTDP-L-Rha (module M00793, complete in this genome)
1. D-Glucose 1-phosphate => dTDP-glucose. dTTP + D-Glucose 1-phosphate <=> Diphosphate + dTDP-glucose (R02328, EC 2.7.7.24). Catalysed by glucose-1-phosphate thymidylyltransferase: SerAS9_0128.
2. dTDP-glucose => dTDP-4-oxo-6-deoxy-D-glucose. dTDP-glucose <=> dTDP-4-oxo-6-deoxy-D-glucose + H2O (R06513, EC 4.2.1.46). Catalysed by dTDP-glucose 4,6-dehydratase: SerAS9_0127.
3. dTDP-4-oxo-6-deoxy-D-glucose <=> dTDP-4-dehydro-beta-L-rhamnose (R06514, EC 5.1.3.13). Catalysed by dTDP-4-dehydrorhamnose 3,5-epimerase: SerAS9_1572.
4. dTDP-4-dehydro-beta-L-rhamnose => dTDP-L-rhamnose. dTDP-L-rhamnose + NADP+ <=> dTDP-4-dehydro-beta-L-rhamnose + NADPH + H+ (R02777, EC 1.1.1.133). Catalysed by dTDP-4-dehydrorhamnose reductase: SerAS9_1573.

## dTDP-D-Fuc4NAc biosynthesis, Glc-1P => dTDP-D-Fuc4NAc (module M01025, complete in this genome)
1. D-Glucose 1-phosphate => dTDP-glucose. Reaction R02328 (SerAS9_0128), as in step 1 of module M00793.
2. dTDP-glucose => dTDP-4-oxo-6-deoxy-D-glucose. Reaction R06513 (SerAS9_0127), as in step 2 of module M00793.
3. dTDP-4-oxo-6-deoxy-D-glucose => dTDP-4-amino-4,6-dideoxy-D-galactose. dTDP-4-amino-4,6-dideoxy-D-galactose + 2-Oxoglutarate <=> dTDP-4-oxo-6-deoxy-D-glucose + L-Glutamate (R04438, EC 2.6.1.59). Catalysed by dTDP-4-amino-4,6-dideoxygalactose transaminase: SerAS9_0130.
4. dTDP-4-amino-4,6-dideoxy-D-galactose => dTDP-4-acetamido-4,6-dideoxy-alpha-D-galactose. Acetyl-CoA + dTDP-4-amino-4,6-dideoxy-D-galactose <=> CoA + dTDP-4-acetamido-4,6-dideoxy-alpha-D-galactose (R10142, EC 2.3.1.210). Catalysed by dTDP-4-amino-4,6-dideoxy-D-galactose acyltransferase: SerAS9_0129.

## UDP-Glc biosynthesis, Glc => UDP-Glc (module M00549, complete in this genome)
1. alpha-D-Glucose => alpha-D-Glucose 6-phosphate. ATP + alpha-D-Glucose <=> ADP + alpha-D-Glucose 6-phosphate (R01786, EC 2.7.1.2). Catalysed by glucokinase: SerAS9_3600.
2. alpha-D-Glucose 6-phosphate => D-Glucose 1-phosphate. D-Glucose 1-phosphate <=> alpha-D-Glucose 6-phosphate (R00959, EC 5.4.2.2). Catalysed by phosphoglucomutase: SerAS9_1214.
3. D-Glucose 1-phosphate => UDP-glucose. UTP + D-Glucose 1-phosphate <=> Diphosphate + UDP-glucose (R00289, EC 2.7.7.9). Catalysed by UTP--glucose-1-phosphate uridylyltransferase: SerAS9_1551, SerAS9_1552, SerAS9_2740.

## GDP-Man biosynthesis, Fru-6P => GDP-Man (module M01000, complete in this genome)
1. D-Fructose 6-phosphate <=> D-Mannose 6-phosphate. D-Mannose 6-phosphate <=> D-Fructose 6-phosphate (R00772, EC 5.3.1.8). Catalysed by mannose-6-phosphate isomerase: SerAS9_2224.
2. D-Mannose 6-phosphate <=> D-Mannose 1-phosphate (R01818, EC 5.4.2.8). Catalysed by phosphomannomutase: SerAS9_1570.
3. D-Mannose 1-phosphate => GDP-mannose. GTP + D-Mannose 1-phosphate <=> Diphosphate + GDP-mannose (R00885, EC 2.7.7.13). Catalysed by mannose-1-phosphate guanylyltransferase: SerAS9_1569.

## UDP-Gal biosynthesis, Gal => UDP-Gal (module M00554, complete in this genome)
1. alpha-D-Galactose => alpha-D-Galactose 1-phosphate. ATP + alpha-D-Galactose <=> ADP + alpha-D-Galactose 1-phosphate (R01092, EC 2.7.1.6). Catalysed by galactokinase: SerAS9_1264.
2. alpha-D-Galactose 1-phosphate => UDP-alpha-D-galactose. UDP-glucose + alpha-D-Galactose 1-phosphate <=> D-Glucose 1-phosphate + UDP-alpha-D-galactose (R00955, EC 2.7.7.12). Catalysed by UDPglucose--hexose-1-phosphate uridylyltransferase: SerAS9_1265.

## UDP-ManNAcA biosynthesis, UDP-GlcNAc => UDP-ManNAcA (module M01014, complete in this genome)
1. UDP-N-acetyl-alpha-D-glucosamine <=> UDP-N-acetyl-D-mannosamine (R00420, EC 5.1.3.14). Catalysed by UDP-N-acetylglucosamine 2-epimerase (non-hydrolysing): SerAS9_0125.
2. UDP-N-acetyl-D-mannosamine => UDP-N-acetyl-D-mannosaminouronate. UDP-N-acetyl-D-mannosamine + 2 NAD+ + H2O <=> UDP-N-acetyl-D-mannosaminouronate + 2 NADH + 2 H+ (R03317, EC 1.1.1.336). Catalysed by UDP-N-acetyl-D-mannosaminuronic acid dehydrogenase: SerAS9_0126.

## GDP-DDmanHep biosynthesis, sedoheptulose-7P => GDP-DDmanHep (module M01028, partly present)
1. Sedoheptulose 7-phosphate <=> D-glycero-alpha-D-manno-Heptose 7-phosphate (R09769, EC 5.3.1.28). Catalysed by D-sedoheptulose 7-phosphate isomerase: SerAS9_0875.
2. D-glycero-alpha-D-manno-Heptose 7-phosphate => D-glycero-alpha-D-manno-Heptose 1,7-bisphosphate. Reaction R09770. No gene is listed for this step.
3. D-glycero-alpha-D-manno-Heptose 1,7-bisphosphate => D-glycero-alpha-D-manno-Heptose 1-phosphate. D-glycero-alpha-D-manno-Heptose 1,7-bisphosphate + H2O <=> D-glycero-alpha-D-manno-Heptose 1-phosphate + Orthophosphate (R09771, EC 3.1.3.83). Catalysed by D-glycero-D-manno-heptose 1,7-bisphosphate phosphatase: SerAS9_3946.
4. D-glycero-alpha-D-manno-Heptose 1-phosphate => GDP-D-glycero-alpha-D-manno-heptose. Reaction R09772. No gene is listed for this step.

## Further reactions
1,6-Anhydro-N-acetyl-beta-muramate => N-Acetylmuramic acid 6-phosphate. ATP + 1,6-Anhydro-N-acetyl-beta-muramate + H2O <=> ADP + N-Acetylmuramic acid 6-phosphate (R12755, EC 2.7.1.170). Catalysed by anhydro-N-acetylmuramic acid kinase: SerAS9_2157.
N-Acetyl-D-glucosamine => N-Acetyl-D-glucosamine 6-phosphate. ATP + N-Acetyl-D-glucosamine <=> ADP + N-Acetyl-D-glucosamine 6-phosphate (R01201, EC 2.7.1.59). Catalysed by N-acetylglucosamine kinase: SerAS9_1955.
UDP-glucuronate <=> UDP-D-galacturonate (R01385, EC 5.1.3.6). Catalysed by UDP-glucuronate 4-epimerase: SerAS9_2738.
UDP-glucose <=> UDP-alpha-D-galactose (R00291, EC 5.1.3.2). Catalysed by UDP-glucose 4-epimerase: SerAS9_1206, SerAS9_1571.
D-Glucose 1-phosphate => ADP-glucose. ATP + D-Glucose 1-phosphate <=> Diphosphate + ADP-glucose (R00948, EC 2.7.7.27). Catalysed by glucose-1-phosphate adenylyltransferase: SerAS9_4737.
alpha-D-Glucose 6-phosphate <=> D-Fructose 6-phosphate (R13199, EC 5.3.1.9). Catalysed by glucose-6-phosphate isomerase: SerAS9_4579.
D-Fructose => D-Fructose 6-phosphate. ATP + D-Fructose <=> ADP + D-Fructose 6-phosphate (R00760, EC 2.7.1.4). Catalysed by fructokinase: SerAS9_0958, SerAS9_4347.

## Modules complete in this genome
CMP-KDO biosynthesis, ribulose-5P => CMP-KDO (M00063)
ADP-LDmanHep biosynthesis, sedoheptulose-7P => ADP-LDmanHep (M00064)
UDP-Glc biosynthesis, Glc => UDP-Glc (M00549)
Und-P-alpha-L-Ara4N biosynthesis, UDP-Glc => UDP-L-Ara4FN => Und-P-alpha-L-Ara4N (M00761)
UDP-Gal biosynthesis, Gal => UDP-Gal (M00554)
dTDP-L-Rha biosynthesis, Glc-1P => dTDP-L-Rha (M00793)
UDP-GlcNAc biosynthesis, prokaryotes, Fru-6P => UDP-GlcNAc (M00909)
UDP-MurNAc biosynthesis, Fru-6P => UDP-MurNAc (M00995)
UDP-GlcA/GalA biosynthesis, UDP-Glc => UDP-GlcA => UDP-GalA (M00999)
UDP-ManNAcA biosynthesis, UDP-GlcNAc => UDP-ManNAcA (M01014)
dTDP-D-Fuc4NAc biosynthesis, Glc-1P => dTDP-D-Fuc4NAc (M01025)
GDP-Man biosynthesis, Fru-6P => GDP-Man (M01000)
